Cardiolipin Biosynthesis CL(i-12:0/i-13:0/i-20:0/a-17:0)[rac] (SMP0495917)

Organism: Mus musculus
Category: Metabolite Pathway / Metabolic

Summary
Cardiolipin (CL) is an important component of the inner mitochondrial membrane where it constitutes about 20% of the total lipid composition. It is essential for the optimal function of numerous enzymes that are involved in mitochondrial energy metabolism (Wikipedia). Cardiolipin biosynthesis occurs mainly in the mitochondria, but there also exists an alternative synthesis route for CDP-diacylglycerol that takes place in the endoplasmic reticulum. This second route may supplement this pathway. All membrane-localized enzymes are coloured dark green in the image. First, dihydroxyacetone phosphate (or glycerone phosphate) from glycolysis is used by the cytosolic enzyme glycerol-3-phosphate dehydrogenase [NAD(+)] to synthesize sn-glycerol 3-phosphate. Second, the mitochondrial outer membrane enzyme glycerol-3-phosphate acyltransferase esterifies an acyl-group to the sn-1 position of sn-glycerol 3-phosphate to form 1-acyl-sn-glycerol 3-phosphate (lysophosphatidic acid or LPA). Third, the enzyme 1-acyl-sn-glycerol-3-phosphate acyltransferase converts LPA into phosphatidic acid (PA or 1,2-diacyl-sn-glycerol 3-phosphate) by esterifying an acyl-group to the sn-2 position of the glycerol backbone. PA is then transferred to the inner mitochondrial membrane to continue cardiolipin synthesis. Fourth, magnesium-dependent phosphatidate cytidylyltransferase catalyzes the conversion of PA into CDP-diacylglycerol. Fifth, CDP-diacylglycerol--glycerol-3-phosphate 3-phosphatidyltransferase synthesizes phosphatidylglycerophosphate (PGP). Sixth, phosphatidylglycerophosphatase and protein-tyrosine phosphatase dephosphorylates PGP to form phosphatidylglycerol (PG). Last, cardiolipin synthase catalyzes the synthesis of cardiolipin by transferring a phosphatidyl group from a second CDP-diacylglycerol to PG. It requires a divalent metal cation cofactor.

Reactions among these elements
1. Dihydroxyacetone phosphate + NADH => Glycerol 3-phosphate + NAD; enzyme: Glycerol-3-phosphate dehydrogenase [NAD(+)], cytoplasmic (Gpd1)
2. Isododecanoyl-CoA + Glycerol 3-phosphate => Coenzyme A + LysoPA(i-12:0/0:0); enzyme: Glycerol-3-phosphate acyltransferase
3. LysoPA(i-12:0/0:0) + Isotridecanoyl-CoA => PA(i-12:0/i-13:0) + Coenzyme A; enzyme: 1-Acyl-sn-glycerol-3-phosphate acyltransferase epsilon
4. Cytidine triphosphate + PA(i-12:0/i-13:0) => Pyrophosphate + CDP-DG(i-12:0/i-13:0); enzyme: Phosphatidate cytidylyltransferase 2
5. CDP-DG(i-12:0/i-13:0) + Glycerol 3-phosphate => PGP(i-12:0/i-13:0) + Cytidine monophosphate; enzyme: CDP-diacylglycerol--glycerol-3-phosphate 3-phosphatidyltransferase, mitochondrial

Proteins
Glycerol-3-phosphate dehydrogenase [NAD(+)], cytoplasmic (Gpd1, P13707); Glycerol-3-phosphate dehydrogenase [NAD(+)], cytoplasmic (Gpd1, Q5DTS5); 1-Acyl-sn-glycerol-3-phosphate acyltransferase epsilon (Agpat5, Q9D1E8); 1-acyl-sn-glycerol-3-phosphate acyltransferase epsilon (Agpat5, Q8CGN6); Phosphatidate cytidylyltransferase 2 (Cds2, Q99L43); Phosphatidate cytidylyltransferase 2 (Cds2, Q6NSU1); CDP-diacylglycerol--glycerol-3-phosphate 3-phosphatidyltransferase, mitochondrial (Pgs1, Q8BHF7); CDP-diacylglycerol--glycerol-3-phosphate 3-phosphatidyltransferase, mitochondrial (Pgs1, Q8R4R7); Phosphatidylglycerophosphatase and protein-tyrosine phosphatase 1 (Ptpmt1, Q66GT5); Phosphatidylglycerophosphatase and protein-tyrosine phosphatase 1 (Ptpmt1, Q9D622); Glycerol-3-phosphate acyltransferase; Cardiolipin synthase

Genes in the diagram
Gpam, Crls1

Metabolites
CDP-DG(i-12:0/i-13:0); CDP-DG(i-20:0/a-17:0); Coenzyme A; Cytidine monophosphate; Cytidine triphosphate; Dihydroxyacetone phosphate; Glycerol 3-phosphate; Hydrogen Ion; Isododecanoyl-CoA; Isotridecanoyl-CoA; LysoPA(i-12:0/0:0); NAD; NADH; PA(i-12:0/i-13:0); PG(16:0/16:0); PGP(i-12:0/i-13:0); Phosphate; Pyrophosphate; Water

References
PMID 3027100, PMID 3755721, PMID 3015943, PMID 1721057, PMID 16682971, PMID 16141072